# Cardiolipin Biosynthesis CL(18:0/18:3(6Z,9Z,12Z)/18:3(6Z,9Z,12Z)/20:1(13Z)) (SMP0081437, PW082453)

Organism: Arabidopsis thaliana
Category: Metabolite Pathway / Metabolic

## Description
Cardiolipin (CL) is an important component of the inner mitochondrial membrane, and it is essential for the optimal function of numerous enzymes that are involved in mitochondrial energy metabolism (Wikipedia). Cardiolipin biosynthesis occurs mainly in the mitochondria. All membrane-localized enzymes are coloured dark green in the image. First, dihydroxyacetone phosphate (or glycerone phosphate) from glycolysis is used by the chloroplastic enzyme glycerol-3-phosphate dehydrogenase [NAD(+)] to synthesize sn-glycerol 3-phosphate. Second, the mitochondrial enzyme glycerol-3-phosphate acyltransferase esterifies an acyl-group to the sn-1 position of sn-glycerol 3-phosphate to form 1-acyl-sn-glycerol 3-phosphate (lysophosphatidic acid or LPA). Third, the enzyme 1-acyl-sn-glycerol-3-phosphate acyltransferase converts LPA into phosphatidic acid (PA or 1,2-diacyl-sn-glycerol 3-phosphate) by esterifying an acyl-group to the sn-2 position of the glycerol backbone. PA is then transferred to the inner mitochondrial membrane to continue cardiolipin synthesis. Fourth, magnesium-dependent phosphatidate cytidylyltransferase catalyzes the conversion of PA into CDP-diacylglycerol. Fifth, CDP-diacylglycerol--glycerol-3-phosphate 3-phosphatidyltransferase synthesizes phosphatidylglycerophosphate (PGP). Sixth, phosphatidylglycerophosphatase and protein-tyrosine phosphatase dephosphorylates PGP to form phosphatidylglycerol (PG). Last, cardiolipin synthase catalyzes the synthesis of cardiolipin by transferring a phosphatidyl group from a second CDP-diacylglycerol to PG. It requires a divalent metal cation cofactor.

## Proteins
Cardiolipin synthase (CMP-forming), mitochondrial (CLS, Q93YW7); Phosphatidate cytidylyltransferase 1 (CDS1, O04928); 1-acyl-sn-glycerol-3-phosphate acyltransferase 3 (LPAT3, Q9SYC8); Putative dual specificity protein phosphatase DSP8 (AT2G35680, Q9ZQP1); glycerol-3-phosphate acyltransferase 1 (GPAT1, Q9SHJ5); CDP-diacylglycerol--glycerol-3-phosphate 3-phosphatidyltransferase 1, chloroplastic (PGP1, O80952); Glycerol-3-phosphate dehydrogenase [NAD(+)] 1, chloroplastic (DHAPRD, Q9SCX9)

## Metabolites
CDP-DG(18:0/18:3(6Z,9Z,12Z)); CDP-DG(18:3(6Z,9Z,12Z)/20:1(13Z)); CL(18:0/18:3(6Z,9Z,12Z)/18:3(6Z,9Z,12Z)/20:1(13Z)); Coenzyme A; Cytidine monophosphate; Cytidine triphosphate; Dihydroxyacetone phosphate; Glycerol 3-phosphate; Hydrogen Ion; LPA(18:0/0:0); NAD; NADH; PA(18:0/18:3(6Z,9Z,12Z)); PG(18:0/18:3(6Z,9Z,12Z)); PGP(18:0/18:3(6Z,9Z,12Z)); Phosphate; Pyrophosphate; Stearoyl-CoA; Water; gamma-Linolenoyl-CoA

## Reactions
1. NADH + Dihydroxyacetone phosphate + Hydrogen Ion => NAD + Glycerol 3-phosphate; enzyme: Glycerol-3-phosphate dehydrogenase [NAD(+)], chloroplastic (DHAPRD)
2. Stearoyl-CoA + Glycerol 3-phosphate => Coenzyme A + LPA(18:0/0:0); enzyme: glycerol-3-phosphate acyltransferase 1 (GPAT1)
3. LPA(18:0/0:0) + gamma-Linolenoyl-CoA => Coenzyme A + PA(18:0/18:3(6Z,9Z,12Z)); enzyme: 1-acyl-sn-glycerol-3-phosphate acyltransferase 3 (LPAT3)
4. Transport: PA(18:0/18:3(6Z,9Z,12Z)) [Mitochondrial Outer Membrane] => PA(18:0/18:3(6Z,9Z,12Z)) [Mitochondrial Inner Membrane]
5. PA(18:0/18:3(6Z,9Z,12Z)) + Cytidine triphosphate => CDP-DG(18:0/18:3(6Z,9Z,12Z)) + Pyrophosphate; enzyme: Phosphatidate cytidylyltransferase 1 (CDS1); EC 2.7.7.41
6. CDP-DG(18:0/18:3(6Z,9Z,12Z)) + Glycerol 3-phosphate => Cytidine monophosphate + PGP(18:0/18:3(6Z,9Z,12Z)); enzyme: CDP-diacylglycerol--glycerol-3-phosphate 3-phosphatidyltransferase 1, chloroplastic (PGP1); EC 2.7.8.5
7. Water + PGP(18:0/18:3(6Z,9Z,12Z)) => Phosphate + PG(18:0/18:3(6Z,9Z,12Z)); enzyme: Putative dual specificity protein phosphatase DSP8 (AT2G35680)
8. CDP-DG(18:3(6Z,9Z,12Z)/20:1(13Z)) + PG(18:0/18:3(6Z,9Z,12Z)) => Cytidine monophosphate + CL(18:0/18:3(6Z,9Z,12Z)/18:3(6Z,9Z,12Z)/20:1(13Z)); enzyme: Cardiolipin synthase (CMP-forming), mitochondrial (CLS)

## Linked pathways
Glycolysis via Dihydroxyacetone phosphate

## References
PMID 22409430, PMID 22303259, PMID 9628582, PMID 27862469, PMID 14593172, PMID 12897259, PMID 11130712, PMID 14993207, PMID 9085581, PMID 12068104, PMID 10617197